Starch and sucrose metabolism in an organism or community that the file does not name
Subsystem of allComparisonData (diCenzo-GC/Tn-Core), a genome-scale metabolic model of an organism or community that the file does not name. It holds 4 reactions and 5 genes.
The model file names no subsystems; reactions are grouped by the subsystem or pathway that their identifiers have in BiGG, VMH, KEGG or MetaCyc, so a group may be only a fragment of its pathway.

1. UDPglucuronate 4-epimerase (rxn01008), EC 5.1.3.6
   UDPglucuronate <-> UDPgalacturonate  (cytosol)
   Genes: smc02640
   Note: PROTEIN_ASSOCIATION:LpsL;KEGG_RID:R01385;PROTEIN_CLASS:5.1.3.6;SUPPORT_LEVEL:Experimental;REFERENCES:Keating et al 2002; This study

2. UDP-xylose synthase (rxn01007), EC 4.1.1.35
   H+ + UDPglucuronate <-> CO2 + UDP-xylose  (cytosol)
   Genes: smb20458
   Note: PROTEIN_ASSOCIATION:Uxs;KEGG_RID:R01384;PROTEIN_CLASS:4.1.1.35;SUPPORT_LEVEL:Experimental but incomplete;REFERENCES:Gu et al 2011;Uxs was experimentally shown to have this activity.  However, it was not tested if this I the only enzyme in S. meliloti to have this function.

3. Glucose-1-phosphate adenylyltransferase (rxn00695), EC 2.7.7.27
   ATP + Glucose-1-phosphate <-> PPi + ADPglucose  (cytosol)
   Genes: smc03923
   Note: PROTEIN_ASSOCIATION:GlgC;KEGG_RID:R00948;PROTEIN_CLASS:2.7.7.27;SUPPORT_LEVEL:Predicted;REFERENCES:;Although not characterized experimentally in S. meliloti, it is situated with other glycogen related genes and is therefore likely responsible for this function.

4. Sucrose hydrolase (rxn00022s), EC 3.2.1.20
   H2O + Sucrose -> D-Glucose + D-Fructose  (cytosol)
   Genes: smc03064 or UnknownAB
   Note: PROTEIN_ASSOCIATION:(AglA or UnknownAB);KEGG_RID:R00801;PROTEIN_CLASS:3.2.1.48;SUPPORT_LEVEL:Experimental but incomplete;REFERENCES:Willis and Walker 1999;The aglA gene only appeared to be required for sucrose catabolism in the absence of pSymA and pSymB, suggesting a second enzyme encoded by these replicons can complement the mutation of aglA.

Genes: smc02640, smb20458, smc03923, smc03064, UnknownAB